CoA synthesis in Salmonella enterica subsp enterica serovar Agona str 38 O 03
Subsystem of AGORA2 Salmonella enterica subsp enterica serovar Agona str 38 O 03, a genome-scale metabolic model of Salmonella enterica subsp enterica serovar Agona str 38 O 03, version 2.01. It holds 13 reactions and 12 genes.

1. ATP:Pantothenate 4-Phosphotransferase (r0578), EC 2.7.1.33
   ATP + pantetheine <-> ADP + H+ + Pantetheine 4-phosphate  (cytosol)
   Genes: 1265621.3.3039_7.peg

2. Phosphopantetheine Adenylyltransferase (Ec 2.7.7.3) (PTPAT)
   ATP + H+ + Pantetheine 4-phosphate -> Dephospho-CoA + Diphosphate  (cytosol)
   Genes: 1265621.3.4118_15.peg

3. Dephospho Coenzyme A Kinase (DPCOAK), EC 2.7.1.24
   ATP + Dephospho-CoA -> ADP + CoA + H+  (cytosol)
   Genes: 1265621.3.779_12.peg

4. 2 dehydropantoate formaldehyde lyase 3 methyl 2 oxobutanoate forming (2DHPL)
   2-Dehydropantoate <-> 3-methyl-2-oxobutanoate + formaldehyde  (cytosol)
   Genes: SA38_RS26275

5. 3-methyl-2-oxobutanoate hydroxymethyltransferase (MOHMT), EC 2.1.2.11
   3-methyl-2-oxobutanoate + H2O + 5,10-Methylenetetrahydrofolate -> 2-Dehydropantoate + 5,6,7,8-Tetrahydrofolate  (cytosol)
   Genes: 1265621.3.1937.peg

6. 2-dehydropantoate 2-reductase (DPR), EC 1.1.1.169
   2-Dehydropantoate + H+ + NADPH -> NADP+ + (R)-Pantoate  (cytosol)
   Genes: 1265621.3.2730.peg or 1265621.3.881.peg

7. pantothenate synthase (PANTS), EC 6.3.2.1
   beta-alanine + ATP + (R)-Pantoate -> AMP + H+ + (R)-Pantothenate + Diphosphate  (cytosol)
   Genes: 1265621.3.1936.peg

8. Pantothenate Kinase (PNTK), EC 2.7.1.33
   ATP + (R)-Pantothenate -> D-4-Phosphopantothenate + ADP + H+  (cytosol)
   Genes: 1265621.3.3039_7.peg

9. Phosphopantothenate-Cysteine Ligase (PPNCL3), EC 6.3.2.-, 6.3.2.5
   D-4-Phosphopantothenate + ATP + L-cysteine -> N-((R)-4-Phosphopantothenoyl)-L-cysteine + AMP + H+ + Diphosphate  (cytosol)
   Genes: SA38_RS25695

10. Phosphopantothenoylcysteine Decarboxylase (PPCDC), EC 4.1.1.36
   N-((R)-4-Phosphopantothenoyl)-L-cysteine + H+ -> CO2 + Pantetheine 4-phosphate  (cytosol)
   Genes: 1265621.3.4123.peg

11. (R)-4-Phosphopantothenate:L-Cysteine Ligase Ec:6.3.2.5 (r0671)
   D-4-Phosphopantothenate + CTP + L-cysteine -> N-((R)-4-Phosphopantothenoyl)-L-cysteine + CMP + H+ + Diphosphate  (cytosol)
   Genes: 1265621.3.4123.peg

12. acyl-carrier protein synthase (ACPS1), EC 2.7.8.7
   apoprotein + CoA -> acyl carrier protein + H+ + adenosine 3,5-bismonophosphate(4-)  (cytosol)
   Genes: SA38_RS10970

13. [acyl-carrier-protein] phosphodiesterase (ACPpds), EC 3.1.4.14
   acyl carrier protein + H2O -> apoprotein + H+ + Pantetheine 4-phosphate  (cytosol)
   Genes: SA38_RS19195

Genes: SA38_RS26275, SA38_RS10970, SA38_RS19195, 1265621.3.779_12.peg, 1265621.3.2730.peg, 1265621.3.881.peg, 1265621.3.1937.peg, 1265621.3.1936.peg, 1265621.3.3039_7.peg, 1265621.3.4123.peg, SA38_RS25695, 1265621.3.4118_15.peg